One subsystem of AGORA2 Helicobacter pylori R055a, a genome-scale metabolic model of Helicobacter pylori R055a, version 2.01: 14 reactions and 9 genes.
Reactions are grouped by the subsystem they have in other AGORA2 strains.

1. 1-deoxy-D-xylulose 5-phosphate synthase, EC 4.1.3.37
   Glyceraldehyde 3-phosphate + H+ + Pyruvate -> CO2 + 1-deoxy-D-xylulose 5-phosphate  (cytoplasm)
   Genes: 1145117.3.647.peg

2. 1-deoxy-D-xylulose reductoisomerase, reversible, EC 1.1.1.267
   1-deoxy-D-xylulose 5-phosphate + H+ + NADPH <-> 2-C-methyl-D-erythritol 4-phosphate + NADP+  (cytoplasm)
   Genes: OUQ_RS04325 or WP_000260754.1

3. 2-C-methyl-D-erythritol 4-phosphate cytidylyltransferase, EC 2.7.7.60
   2-C-methyl-D-erythritol 4-phosphate + CTP + H+ -> 4-(cytidine 5-diphospho)-2-C-methyl-D-erythritol + Diphosphate  (cytoplasm)
   Genes: OUQ_RS05890

4. 4-(cytidine 5-diphospho)-2-C-methyl-D-erythritol kinase, EC 2.7.1.148
   4-(cytidine 5-diphospho)-2-C-methyl-D-erythritol + ATP -> 2-phospho-4-(cytidine 5-diphospho)-2-C-methyl-D-erythritol + ADP + H+  (cytoplasm)
   Genes: OUQ_RS10185

5. 2-C-methyl-D-erythritol 2,4-cyclodiphosphate synthase, EC 4.6.1.12
   2-phospho-4-(cytidine 5-diphospho)-2-C-methyl-D-erythritol -> 2-C-methyl-D-erythritol 2,4-cyclodiphosphate + CMP  (cytoplasm)
   Genes: OUQ_RS05890

6. 2C-methyl-D-erythritol 2,4 cyclodiphosphate dehydratase, EC 1.17.7.1
   2-C-methyl-D-erythritol 2,4-cyclodiphosphate + NADH -> 1-hydroxy-2-methyl-2-(E)-butenyl 4-diphosphate + H2O + NAD+  (cytoplasm)
   Genes: OUQ_RS06725

7. 1-hydroxy-2-methyl-2-(E)-butenyl 4-diphosphate reductase (dmpp), EC 1.17.1.2
   1-hydroxy-2-methyl-2-(E)-butenyl 4-diphosphate + H+ + NADH -> Dimethylallyl diphosphate + H2O + NAD+  (cytoplasm)
   Genes: WP_000403562.1 or OUQ_RS05290

8. 4-hydroxy-3-methylbut-2-enyl diphosphate reductase (NADP), reversible, EC 1.17.1.2
   1-hydroxy-2-methyl-2-(E)-butenyl 4-diphosphate + H+ + NADPH <-> Dimethylallyl diphosphate + H2O + NADP+  (cytoplasm)
   Genes: WP_000403562.1 or OUQ_RS05290

9. dimethylallyl-diphosphate:leachianone-G 2-dimethylallyltransferase
   Dimethylallyl diphosphate + Leachianone G <-> Diphosphate + Sophoraflavanone G  (cytoplasm)
   Genes: OUQ_RS10050

10. 1-hydroxy-2-methyl-2-(E)-butenyl 4-diphosphate reductase (ipdp), EC 1.17.1.2
   1-hydroxy-2-methyl-2-(E)-butenyl 4-diphosphate + H+ + NADH -> H2O + Isopentenyl diphosphate + NAD+  (cytoplasm)
   Genes: OUQ_RS05290 or WP_000403562.1

11. all-trans-Heptaprenyltransferase, EC 2.5.1.90
   all-trans-Heptaprenyl diphosphate + Isopentenyl diphosphate -> all-trans-Octaprenyl diphosphate + Diphosphate  (cytoplasm)

12. trans-hexaprenyltranstransferase, EC 2.5.1.30
   all-trans-Hexaprenyl diphosphate + Isopentenyl diphosphate -> all-trans-Heptaprenyl diphosphate + Diphosphate  (cytoplasm)

13. Hexaprenyl-pyrophosphate-synthase, EC 2.5.1.83
   Farnesyl diphosphate + 3 Isopentenyl diphosphate -> all-trans-Hexaprenyl diphosphate + 3 Diphosphate  (cytoplasm)

14. isopentenyl-diphosphateNAD(P)+ oxidoreductase, EC 1.17.1.2
   1-hydroxy-2-methyl-2-(E)-butenyl 4-diphosphate + H+ + NADPH -> H2O + Isopentenyl diphosphate + NADP+  (cytoplasm)
   Genes: OUQ_RS05290 or WP_000403562.1

Subsystem: Terpenoid backbone biosynthesis